A KEGG organism pathway
Organism: Riemerella anatipestifer RA-GD (Prokaryotes > Bacteria > Bacteroidota > Riemerella)
Derived from the reference map by orthology, which does not show that the pathway is active here.

Interactions and regulation (reference wiring, genes placed by orthology)
Key: -> activation, -| inhibition, => induced expression, =| repressed expression, --- binding, -+- dissociation, ..> indirect effect, -/- lost interaction, ... state change.
RIA_1789 [iscS] -> thiF

Genes
RIA_1789: Cysteine sulfinate desulfinase/cysteine desulfurase related enzyme [K04487; EC 2.8.1.7]
RIA_0930: Predicted tRNA(5-methylaminomethyl-2-thiouridylate) methyltransferase, contains the PP-loop ATPase domain [K00566; EC 2.8.1.13]
thiF (RIA_1037): ThiF [K21029; EC 2.7.7.80]

Name of this pathway: Sulfur relay system - Riemerella anatipestifer RA-GD
KEGG pathway rar04122
Class: Genetic Information Processing > Folding, sorting and degradation
